peptidoglycan maturation (meso-diaminopimelate containing) in an organism or community that the file does not name
Subsystem of akk_GCF_018847015.1 (Zhangjyfree/fast-mic-manuscript), a genome-scale metabolic model of an organism or community that the file does not name. It holds 5 reactions and 3 genes.

reaction | equation | compartment | EC | gene rule | PMID
rxn08892_c0: murein D,D-carboxypeptidase (murein5p5p) (periplasm) | H2O + two linked disacharide pentapeptide murein units (uncrosslinked, middle of chain) <=> D-Alanine + two linked disacharide pentapeptide and tetrapeptide murein units (uncrosslinked, middle of chain) | cytosol | 3.4.16.4 | NZ_CP072018_1_1346 or NZ_CP072018_1_1752 or NZ_CP072018_1_2467 | -
rxn08890_c0: murein D,D-carboxypeptidase (murein5px4p) (periplasm) | D-Alanine + two disacharide linked murein units, tetrapeptide corsslinked tetrapeptide (A2pm->D-ala) (middle of chain) => H2O + two disacharide linked murein units, pentapeptide crosslinked tetrapeptide (A2pm->D-ala) (middle of chain) | cytosol | 3.4.16.4 | NZ_CP072018_1_1346 or NZ_CP072018_1_1752 or NZ_CP072018_1_2467 | -
rxn08891_c0: murein D,D-carboxypeptidase (murein5px4px4p) (periplasm) | D-Alanine + three disacharide linked murein units (tetrapeptide crosslinked tetrapeptide (A2pm->D-ala) & tetrapeptide corsslinked tetrapeptide (A2pm->D-ala)) (middle of chain) => H2O + three disacharide linked murein units (pentapeptide crosslinked tetrapeptide (A2pm->D-ala) tetrapeptide corsslinked tetrapeptide (A2pm->D-ala)) (middle of chain) | cytosol | 3.4.16.4 | NZ_CP072018_1_1346 or NZ_CP072018_1_1752 or NZ_CP072018_1_2467 | -
rxn08893_c0: murein D,D-carboxypeptidase (murein5p4p) (periplasm) | H2O + two linked disacharide pentapeptide and tetrapeptide murein units (uncrosslinked, middle of chain) <=> D-Alanine + two linked disacharide tetrapeptide murein units (uncrosslinked, middle of chain) | cytosol | 3.4.16.4 | NZ_CP072018_1_1346 or NZ_CP072018_1_1752 or NZ_CP072018_1_2467 | -
rxn08894_c0: murein D,D-carboxypeptidase (murein5p3p) (periplasm) | H2O + two linked disacharide pentapeptide and tripeptide murein units (uncrosslinked, middle of chain) <=> D-Alanine + two linked disacharide tetrapeptide and tripeptide murein units (uncrosslinked, middle of chain) | cytosol | 3.4.16.4 | NZ_CP072018_1_1346 or NZ_CP072018_1_1752 or NZ_CP072018_1_2467 | -

Genes: NZ_CP072018_1_1346, NZ_CP072018_1_1752, NZ_CP072018_1_2467